Acarbose and validamycin biosynthesis - Pseudomonas aeruginosa B18
KEGG pathway sech00525
Organism: Pseudomonas aeruginosa B18 (Prokaryotes > Bacteria > other Gammaproteobacteria > Pseudomonas)
Projected from a reference pathway through KEGG orthologs, so not all of it need apply to this organism.
Class: Metabolism > Biosynthesis of other secondary metabolites

Reactions
  D-Glucose 1-phosphate => dTDP-glucose. dTTP + D-Glucose 1-phosphate <=> Diphosphate + dTDP-glucose (R02328, EC 2.7.7.24). Catalysed by glucose-1-phosphate thymidylyltransferase: B18_10010.
  dTDP-glucose => dTDP-4-oxo-6-deoxy-D-glucose. dTDP-glucose <=> dTDP-4-oxo-6-deoxy-D-glucose + H2O (R06513, EC 4.2.1.46). Catalysed by dTDP-glucose 4,6-dehydratase: B18_10020.

Compounds on the reference map, across all species
D-Glucose 1-phosphate; dTDP-glucose; dTDP-4-amino-4,6-dideoxy-D-glucose; Acarbose; dTDP-4-oxo-6-deoxy-D-glucose; Validamycin A; 2-epi-5-epi-Valiolone; 2-epi-5-epi-Valiolone 7-phosphate; 5-epi-Valiolone 7-phosphate; 5-epi-Valiolone; 2-Keto-5-epi-valiolone; Valienone; Valienone 7-phosphate; Salbostatin; Cetoniacytone A; Validoxylamine A; alpha-D-Sedoheptulopyranose 7-phosphate; Acarbose 7IV-phosphate; 5-epi-Valiolol 7-phosphate; 1-epi-Valienol 7-phosphate; 1,7-Diphospho-1-epi-valienol; NDP-1-epi-valienol 7-phosphate; dTDP-acarviose-7-phosphate; 1-epi-Valienol 1-phosphate; NDP-1-epi-valienol; Salbostatin 6'-phosphate; Validamine 7-phosphate; Validone 7-phosphate; Validoxylamine A 7'-phosphate; 2-Amino-5-epi-valiolone; 2-Aminovalienone; Cetoniacytone B; Validamycin B; Valienol 1-phosphate; GDP-valienol; Valienol 7-phosphate

Related pathways
  Pentose phosphate pathway; Amino sugar and nucleotide sugar metabolism
